One subsystem of 1950450.0 (lanl/friendlyNets), a genome-scale metabolic model of Bacteroidales bacterium UBA2716: 16 reactions and 7 genes.
The model file names no subsystems; reactions are grouped by the subsystem or pathway that their identifiers have in BiGG, VMH, KEGG or MetaCyc, so a group may be only a fragment of its pathway.

1. (R)-Mevalonate:NADP+ oxidoreductase (CoA acylating), EC 1.1.1.34
   2 NADPH + 2 H+ + HMG-CoA → Mevalonic acid + 2 NADP + CoA  (cytosol)
   Genes: MDA3822114.1

2. ATP:(R)-5-diphosphomevalonate carboxy-lyase (adding ATP; isopentenyl-diphosphate-forming), EC 4.1.1.33
   5-diphosphomevalonate + ATP → ADP + Phosphate + CO2 + Isopentenyldiphosphate  (cytosol)
   Genes: MDA3822112.1

3. trans,trans-Farnesyl-diphosphate:isopentenyl-diphosphate farnesyltranstransferase, EC 2.5.1.29
   Isopentenyldiphosphate + Farnesyldiphosphate → Geranylgeranyl diphosphate + PPi + H+  (cytosol)
   Genes: MDA3824179.1

4. Isopentenyl-diphosphate delta3-delta2-isomerase, EC 5.3.3.2
   Isopentenyldiphosphate → DMAPP  (cytosol)

5. Dimethylallyl-diphosphate:isopentenyl-diphosphate, EC 2.5.1.1
   Isopentenyldiphosphate + DMAPP → Geranyldiphosphate + PPi + H+  (cytosol)

6. Geranyl-diphosphate:isopentenyl-diphosphate geranyltrans-transferase, EC 2.5.1.10
   Isopentenyldiphosphate + Geranyldiphosphate → PPi + H+ + Farnesyldiphosphate  (cytosol)

7. (2E,6E)-farnesyl-diphosphate:isopentenyl-diphosphate farnesyltranstransferase (adding 4 isopentenyl units), EC 2.5.1.30
   4 Isopentenyldiphosphate + Farnesyldiphosphate → 4 PPi + 4 H+ + all-trans-Heptaprenyl diphosphate  (cytosol)

8. (2E,6E)-farnesyl-diphosphate:isopentenyl-diphosphate cistransferase (adding 8 isopentenyl units), EC 2.5.1.31
   7 Isopentenyldiphosphate + trans,trans,cis-Geranylgeranyl diphosphate → 7 PPi + 7 H+ + Bactoprenyl diphosphate  (cytosol)

9. 1-Deoxy-D-xylulose-5-phosphate isomeroreductase, EC 1.1.1.267
   NADPH + H+ + 1-deoxy-D-xylulose5-phosphate → NADP + 2-C-methyl-D-erythritol4-phosphate  (cytosol)

10. CTP: 2-C-Methyl-D-erythritol 4-phosphate cytidylyltransferase, EC 2.7.7.60
   2-C-methyl-D-erythritol4-phosphate + CTP → PPi + 4--cytidine5-diphospho-2-C-methyl-D-erythritol  (cytosol)
   Genes: MDA3821075.1

11. ATP:4-(Cytidine 5'-diphospho)-2-C-methyl-D-erythritol 2-phosphotransferase, EC 2.7.1.148
   4--cytidine5-diphospho-2-C-methyl-D-erythritol + ATP → ADP + H+ + 2-phospho-4--cytidine5-diphospho-2-C-methyl-D-erythritol  (cytosol)
   Genes: MDA3823134.1

12. 2-Phospho-4-(cytidine 5'-diphospho)-2-C-methyl-D-erythritol CMP-lyase (cyclizing), EC 4.6.1.12
   2-phospho-4--cytidine5-diphospho-2-C-methyl-D-erythritol ⇌ 2-C-methyl-D-erythritol2-4-cyclodiphosphate + CMP  (cytosol)
   Genes: MDA3823825.1

13. (E)-4-hydroxy-3-methylbut-2-en-1-yl-diphosphate:oxidized ferredoxinoxidoreductase (hydrating), EC 1.17.7.1
   2 H+ + 2-C-methyl-D-erythritol2-4-cyclodiphosphate + 2 Reducedferredoxin → H2O + 1-Hydroxy-2-methyl-2-butenyl 4-diphosphate + 2 Oxidizedferredoxin  (cytosol)

14. 1-hydroxy-2-methyl-2-(E)-butenyl 4-diphosphate reductase (dmpp), EC 1.17.1.2
   1-Hydroxy-2-methyl-2-butenyl 4-diphosphate + NADH + H+ → DMAPP + H2O + NAD  (cytosol)
   Genes: MDA3823721.1

15. isopentenyl-diphosphate:NAD(P)+ oxidoreductase, EC 1.17.1.2
   NADPH + H+ + 1-Hydroxy-2-methyl-2-butenyl 4-diphosphate → H2O + NADP + Isopentenyldiphosphate  (cytosol)
   Genes: MDA3823721.1

16. isopentenyl phosphate kinase, EC 2.7.4.-, 2.7.4.26
   ATP + H+ + Isopentenyl phosphate → ADP + Isopentenyldiphosphate  (cytosol)

Genes: MDA3824179.1, MDA3822114.1, MDA3823825.1, MDA3823134.1, MDA3823721.1, MDA3822112.1, MDA3821075.1

Subsystem: Terpenoid backbone biosynthesis